A KEGG organism pathway
Organism: Mariluticola halotolerans (Prokaryotes > Bacteria > Alphaproteobacteria > Mariluticola)
Genes are placed on KEGG's reference pathway by orthology. The organism may not use every step.

## Reactions
* Catechol => 2-Hydroxymuconate semialdehyde. Catechol + Oxygen <=> 2-Hydroxymuconate semialdehyde (R00816, EC 1.13.11.2). Catalysed by catechol 2,3-dioxygenase: L1P08_08545.
* 2-Hydroxymuconate <=> gamma-Oxalocrotonate (R03966, EC 5.3.2.6). Catalysed by 4-oxalocrotonate tautomerase: L1P08_03965.
* 4-Methylcatechol => 2-Hydroxy-5-methyl-cis,cis-muconic semialdehyde. 4-Methylcatechol + Oxygen <=> 2-Hydroxy-5-methyl-cis,cis-muconic semialdehyde (R05295, EC 1.13.11.2). Catalysed by catechol 2,3-dioxygenase: L1P08_08545.
* 2-Hydroxy-5-methyl-cis,cis-muconate <=> 2-Oxo-5-methyl-cis-muconate (R05389, EC 5.3.2.6). Catalysed by 4-oxalocrotonate tautomerase: L1P08_03965.
* Benzylsuccinate => Benzylsuccinyl-CoA. Benzylsuccinate + Succinyl-CoA <=> Benzylsuccinyl-CoA + Succinate (R05588, EC 2.8.3.15). Catalysed by benzylsuccinate CoA-transferase BbsF subunit: L1P08_14745.
* 2-Oxo-2,3-dihydrofuran-5-acetate => 3-Oxoadipate. 2-Oxo-2,3-dihydrofuran-5-acetate + H2O <=> 3-Oxoadipate (R02991, EC 3.1.1.24). Catalysed by 3-oxoadipate enol-lactonase: pcaD (L1P08_05640), L1P08_09635, L1P08_14620.
* 3,4-Dihydroxybenzoate => 3-Carboxy-cis,cis-muconate. 3,4-Dihydroxybenzoate + Oxygen <=> 3-Carboxy-cis,cis-muconate (R01631, EC 1.13.11.3). Catalysed by protocatechuate 3,4-dioxygenase, alpha subunit: pcaG (L1P08_05625); protocatechuate 3,4-dioxygenase, beta subunit: pcaH (L1P08_05630).
* 3-Carboxy-cis,cis-muconate => 2-Carboxy-2,5-dihydro-5-oxofuran-2-acetate. 2-Carboxy-2,5-dihydro-5-oxofuran-2-acetate <=> 3-Carboxy-cis,cis-muconate (R03307, EC 5.5.1.2). Catalysed by 3-carboxy-cis,cis-muconate cycloisomerase: L1P08_05605.
* 2-Carboxy-2,5-dihydro-5-oxofuran-2-acetate => 2-Oxo-2,3-dihydrofuran-5-acetate. 2-Carboxy-2,5-dihydro-5-oxofuran-2-acetate <=> 2-Oxo-2,3-dihydrofuran-5-acetate + CO2 (R03470, EC 4.1.1.44). Catalysed by 4-carboxymuconolactone decarboxylase: pcaC (L1P08_05635), L1P08_14635.
* 4-Hydroxybenzoate => 3,4-Dihydroxybenzoate. 4-Hydroxybenzoate + Oxygen + NADPH + H+ <=> 3,4-Dihydroxybenzoate + NADP+ + H2O (R01298, EC 1.14.13.2). Catalysed by p-hydroxybenzoate 3-monooxygenase: pobA (L1P08_06825), pobA (L1P08_14260).
* 2,3-Dihydroxytoluene => 2-Hydroxy-6-keto-2,4-heptadienoate. 2,3-Dihydroxytoluene + Oxygen <=> 2-Hydroxy-6-keto-2,4-heptadienoate (R04089, EC 1.13.11.2). Catalysed by catechol 2,3-dioxygenase: L1P08_08545.
* epsilon-Caprolactone => 6-Hydroxyhexanoic acid. epsilon-Caprolactone + H2O <=> 6-Hydroxyhexanoic acid (R03751, EC 3.1.1.17, 3.1.1.83). Catalysed by gluconolactonase: L1P08_13195, L1P08_14780; epsilon-lactone hydrolase: L1P08_00545, L1P08_00550.
* 3-Vinylcatechol => 2-Hydroxy-6-oxoocta-2,4,7-trienoate. 3-Vinylcatechol + Oxygen <=> 2-Hydroxy-6-oxoocta-2,4,7-trienoate (R05404, EC 1.13.11.2). Catalysed by catechol 2,3-dioxygenase: L1P08_08545.
* (4R,7R)-4-Isopropenyl-7-methyl-2-oxo-oxepanone => (3R)-6-Hydroxy-3-isopropenyl-heptanoate. (4R,7R)-4-Isopropenyl-7-methyl-2-oxo-oxepanone + H2O <=> (3R)-6-Hydroxy-3-isopropenyl-heptanoate (R06390, EC 3.1.1.83). Catalysed by epsilon-lactone hydrolase: L1P08_00545, L1P08_00550.
* 1-Hydroxymethylnaphthalene => 1-Naphthaldehyde. 1-Hydroxymethylnaphthalene + NAD+ <=> 1-Naphthaldehyde + NADH + H+ (R06917, EC 1.1.1.1). Catalysed by alcohol dehydrogenase: L1P08_15640; S-(hydroxymethyl)glutathione dehydrogenase / alcohol dehydrogenase: L1P08_04835.
* (2-Naphthyl)methanol => 2-Naphthaldehyde. (2-Naphthyl)methanol + NAD+ <=> 2-Naphthaldehyde + NADH + H+ (R06927, EC 1.1.1.1). Catalysed by alcohol dehydrogenase: L1P08_15640; S-(hydroxymethyl)glutathione dehydrogenase / alcohol dehydrogenase: L1P08_04835.

Name of this pathway: Degradation of aromatic compounds - Mariluticola halotolerans
KEGG pathway mhar01220
Class: Pathway map
